A KEGG organism pathway
Organism: Paradevosia tibetensis (Prokaryotes > Bacteria > Alphaproteobacteria > Paradevosia) (part 1 of 2)
Projected from a reference pathway through KEGG orthologs, so not all of it need apply to this organism.

## Reaction sequence 1
1) Pyruvate <=> (S)-2-Acetolactate. (S)-2-Acetolactate + CO2 <=> 2 Pyruvate (R00226, EC 2.2.1.6). Catalysed by acetolactate synthase I/II/III large subunit: FNA67_00255, FNA67_14600; acetolactate synthase I/III small subunit: ilvN (FNA67_14595).
2) (S)-2-Acetolactate <=> 3-Hydroxy-3-methyl-2-oxobutanoic acid (R05071, EC 1.1.1.86). Catalysed by ketol-acid reductoisomerase: ilvC (FNA67_14490).
3) 3-Hydroxy-3-methyl-2-oxobutanoic acid <=> (R)-2,3-Dihydroxy-3-methylbutanoate. (R)-2,3-Dihydroxy-3-methylbutanoate + NADP+ <=> 3-Hydroxy-3-methyl-2-oxobutanoic acid + NADPH + H+ (R04440, EC 1.1.1.86). Catalysed by ketol-acid reductoisomerase: ilvC.
- Alternative to steps 2-3: (S)-2-Acetolactate => (R)-2,3-Dihydroxy-3-methylbutanoate. (R)-2,3-Dihydroxy-3-methylbutanoate + NADP+ <=> (S)-2-Acetolactate + NADPH + H+ (R04439, EC 1.1.1.86). Catalysed by ketol-acid reductoisomerase: ilvC.
4) (R)-2,3-Dihydroxy-3-methylbutanoate <=> 3-Methyl-2-oxobutanoic acid. (R)-2,3-Dihydroxy-3-methylbutanoate <=> 3-Methyl-2-oxobutanoic acid + H2O (R04441, EC 4.2.1.9). Catalysed by dihydroxy-acid dehydratase: ilvD (FNA67_09900).
5) 3-Methyl-2-oxobutanoic acid <=> L-Valine. L-Valine + 2-Oxoglutarate <=> 3-Methyl-2-oxobutanoic acid + L-Glutamate (R01214, EC 2.6.1.42). Catalysed by branched-chain amino acid aminotransferase: FNA67_15955.
6) New starting compound: 2-Oxobutanoate <=> (S)-2-Aceto-2-hydroxybutanoate. Pyruvate + 2-Oxobutanoate <=> (S)-2-Aceto-2-hydroxybutanoate + CO2 (R08648, EC 2.2.1.6). Catalysed by acetolactate synthase I/II/III large subunit: FNA67_00255, FNA67_14600; acetolactate synthase I/III small subunit: ilvN.
7) (S)-2-Aceto-2-hydroxybutanoate <=> (R)-3-Hydroxy-3-methyl-2-oxopentanoate (R05069, EC 1.1.1.86). Catalysed by ketol-acid reductoisomerase: ilvC.
8) (R)-3-Hydroxy-3-methyl-2-oxopentanoate <=> (R)-2,3-Dihydroxy-3-methylpentanoate. (R)-2,3-Dihydroxy-3-methylpentanoate + NADP+ <=> (R)-3-Hydroxy-3-methyl-2-oxopentanoate + NADPH + H+ (R05068, EC 1.1.1.86). Catalysed by ketol-acid reductoisomerase: ilvC.
9) (R)-2,3-Dihydroxy-3-methylpentanoate <=> (S)-3-Methyl-2-oxopentanoic acid. (R)-2,3-Dihydroxy-3-methylpentanoate <=> (S)-3-Methyl-2-oxopentanoic acid + H2O (R05070, EC 4.2.1.9). Catalysed by dihydroxy-acid dehydratase: ilvD.
10) (S)-3-Methyl-2-oxopentanoic acid <=> L-Isoleucine. L-Isoleucine + 2-Oxoglutarate <=> (S)-3-Methyl-2-oxopentanoic acid + L-Glutamate (R02199, EC 2.6.1.42). Catalysed by branched-chain amino acid aminotransferase: FNA67_15955.

## Reaction sequence 2
1) Phosphoenolpyruvate + D-Erythrose 4-phosphate <=> 2-Dehydro-3-deoxy-D-arabino-heptonate 7-phosphate. Phosphoenolpyruvate + D-Erythrose 4-phosphate + H2O <=> 2-Dehydro-3-deoxy-D-arabino-heptonate 7-phosphate + Orthophosphate (R01826, EC 2.5.1.54). Catalysed by 3-deoxy-7-phosphoheptulonate synthase: FNA67_06870, FNA67_15930.
2) 2-Dehydro-3-deoxy-D-arabino-heptonate 7-phosphate <=> 3-Dehydroquinate. 2-Dehydro-3-deoxy-D-arabino-heptonate 7-phosphate <=> 3-Dehydroquinate + Orthophosphate (R03083, EC 4.2.3.4). Catalysed by 3-dehydroquinate synthase: FNA67_19070.
3) 3-Dehydroquinate <=> 3-Dehydroshikimate. 3-Dehydroquinate <=> 3-Dehydroshikimate + H2O (R03084, EC 4.2.1.10). Catalysed by 3-dehydroquinate dehydratase II: FNA67_04905, aroQ (FNA67_11965).
4) 3-Dehydroshikimate <=> Shikimate. Shikimate + NADP+ <=> 3-Dehydroshikimate + NADPH + H+ (R02413, EC 1.1.1.25). Catalysed by shikimate dehydrogenase: FNA67_21065.
5) Shikimate <=> Shikimate 3-phosphate. ATP + Shikimate <=> ADP + Shikimate 3-phosphate (R02412, EC 2.7.1.71). Catalysed by shikimate kinase: FNA67_19065.
6) Shikimate 3-phosphate <=> 5-O-(1-Carboxyvinyl)-3-phosphoshikimate. Phosphoenolpyruvate + Shikimate 3-phosphate <=> Orthophosphate + 5-O-(1-Carboxyvinyl)-3-phosphoshikimate (R03460, EC 2.5.1.19). Catalysed by 3-phosphoshikimate 1-carboxyvinyltransferase: FNA67_11850.
7) 5-O-(1-Carboxyvinyl)-3-phosphoshikimate <=> Chorismate. 5-O-(1-Carboxyvinyl)-3-phosphoshikimate <=> Chorismate + Orthophosphate (R01714, EC 4.2.3.5). Catalysed by chorismate synthase: aroC (FNA67_05535).

## Reaction sequence 3
1) Chorismate <=> Anthranilate. Chorismate + Ammonia <=> Anthranilate + Pyruvate + H2O (R00985, EC 4.1.3.27). Catalysed by anthranilate synthase component I: trpE (FNA67_10200); anthranilate synthase component II: FNA67_10195. Alternatively: Chorismate + L-Glutamine <=> Anthranilate + Pyruvate + L-Glutamate (R00986, EC 4.1.3.27). Catalysed by anthranilate synthase component I: trpE; anthranilate synthase component II: FNA67_10195.
2) Anthranilate <=> N-(5-Phospho-D-ribosyl)anthranilate. N-(5-Phospho-D-ribosyl)anthranilate + Diphosphate <=> Anthranilate + 5-Phospho-alpha-D-ribose 1-diphosphate (R01073, EC 2.4.2.18). Catalysed by anthranilate phosphoribosyltransferase: trpD (FNA67_10190).
3) N-(5-Phospho-D-ribosyl)anthranilate <=> 1-(2-Carboxyphenylamino)-1-deoxy-D-ribulose 5-phosphate (R03509, EC 5.3.1.24). Catalysed by phosphoribosylanthranilate isomerase: FNA67_00800.
4) 1-(2-Carboxyphenylamino)-1-deoxy-D-ribulose 5-phosphate <=> Indoleglycerol phosphate. 1-(2-Carboxyphenylamino)-1-deoxy-D-ribulose 5-phosphate <=> Indoleglycerol phosphate + CO2 + H2O (R03508, EC 4.1.1.48). Catalysed by indole-3-glycerol phosphate synthase: trpC (FNA67_10185).
5) Indoleglycerol phosphate <=> L-Tryptophan. L-Serine + Indoleglycerol phosphate <=> L-Tryptophan + D-Glyceraldehyde 3-phosphate + H2O (R02722, EC 4.2.1.20). Catalysed by tryptophan synthase alpha chain: FNA67_00790; tryptophan synthase beta chain: trpB (FNA67_00795).

## Reaction sequence 4
1) 3-Methyl-2-oxobutanoic acid + Acetyl-CoA <=> alpha-Isopropylmalate. alpha-Isopropylmalate + CoA <=> Acetyl-CoA + 3-Methyl-2-oxobutanoic acid + H2O (R01213, EC 2.3.3.13). Catalysed by 2-isopropylmalate synthase: FNA67_06925, FNA67_14465.
2) alpha-Isopropylmalate <=> (2R,3S)-3-Isopropylmalate. alpha-Isopropylmalate <=> 2-Isopropylmaleate + H2O (R03968, EC 4.2.1.33). Catalysed by 3-isopropylmalate/(R)-2-methylmalate dehydratase large subunit: leuC (FNA67_20575); 3-isopropylmalate/(R)-2-methylmalate dehydratase small subunit: leuD (FNA67_20850). Then: (2R,3S)-3-Isopropylmalate <=> 2-Isopropylmaleate + H2O (R04001, EC 4.2.1.33). Catalysed by 3-isopropylmalate/(R)-2-methylmalate dehydratase large subunit: leuC; 3-isopropylmalate/(R)-2-methylmalate dehydratase small subunit: leuD.
3) (2R,3S)-3-Isopropylmalate => 4-Methyl-2-oxopentanoate. (2R,3S)-3-Isopropylmalate + NAD+ <=> (2S)-2-Isopropyl-3-oxosuccinate + NADH + H+ (R04426, EC 1.1.1.85). Catalysed by 3-isopropylmalate dehydrogenase: leuB (FNA67_20830). Then: 4-Methyl-2-oxopentanoate + CO2 <=> (2S)-2-Isopropyl-3-oxosuccinate (R01652). Non-enzymatic.

## Reaction sequence 5
1) D-Glucose 1-phosphate <=> dTDP-glucose. dTTP + D-Glucose 1-phosphate <=> Diphosphate + dTDP-glucose (R02328, EC 2.7.7.24). Catalysed by glucose-1-phosphate thymidylyltransferase: rfbA (FNA67_02075).
2) dTDP-glucose <=> dTDP-4-oxo-6-deoxy-D-glucose. dTDP-glucose <=> dTDP-4-oxo-6-deoxy-D-glucose + H2O (R06513, EC 4.2.1.46). Catalysed by dTDP-glucose 4,6-dehydratase: rfbB (FNA67_02080).
3) dTDP-4-oxo-6-deoxy-D-glucose <=> dTDP-4-dehydro-beta-L-rhamnose (R06514, EC 5.1.3.13). Catalysed by dTDP-4-dehydrorhamnose 3,5-epimerase: rfbC (FNA67_02070).
4) dTDP-4-dehydro-beta-L-rhamnose <=> dTDP-L-rhamnose. dTDP-L-rhamnose + NADP+ <=> dTDP-4-dehydro-beta-L-rhamnose + NADPH + H+ (R02777, EC 1.1.1.133). Catalysed by dTDP-4-dehydrorhamnose reductase: rfbD (FNA67_05715).

## Reaction sequence 6
1) L-Serine <=> O-Acetyl-L-serine. L-Serine + Acetyl-CoA <=> O-Acetyl-L-serine + CoA (R00586, EC 2.3.1.30). Catalysed by serine O-acetyltransferase: cysE (FNA67_13685).
2) O-Acetyl-L-serine + Hydrogen sulfide <=> L-Cysteine. O-Acetyl-L-serine + Hydrogen sulfide <=> L-Cysteine + Acetate (R00897, EC 2.5.1.47). Catalysed by cysteine synthase: FNA67_11710.

## Reaction sequence 7 (genes listed for only part of it)
1) 5-Phospho-alpha-D-ribose 1-diphosphate <=> 1-(5-Phospho-D-ribosyl)-ATP. 1-(5-Phospho-D-ribosyl)-ATP + Diphosphate <=> ATP + 5-Phospho-alpha-D-ribose 1-diphosphate (R01071, EC 2.4.2.17). Catalysed by ATP phosphoribosyltransferase: FNA67_04680; ATP phosphoribosyltransferase regulatory subunit: FNA67_04675.
2) 1-(5-Phospho-D-ribosyl)-ATP <=> Phosphoribosyl-AMP. 1-(5-Phospho-D-ribosyl)-ATP + H2O <=> Phosphoribosyl-AMP + Diphosphate (R04035, EC 3.6.1.31). Catalysed by phosphoribosyl-ATP pyrophosphohydrolase: FNA67_21125.
3) Phosphoribosyl-AMP <=> 5-(5-Phospho-D-ribosylaminoformimino)-1-(5-phosphoribosyl)-imidazole-4-carboxamide. Phosphoribosyl-AMP + H2O <=> 5-(5-Phospho-D-ribosylaminoformimino)-1-(5-phosphoribosyl)-imidazole-4-carboxamide (R04037, EC 3.5.4.19). Catalysed by phosphoribosyl-AMP cyclohydrolase: hisI (FNA67_13640).
4) 5-(5-Phospho-D-ribosylaminoformimino)-1-(5-phosphoribosyl)-imidazole-4-carboxamide <=> N-(5'-Phospho-D-1'-ribulosylformimino)-5-amino-1-(5''-phospho-D-ribosyl)-4-imidazolecarboxamide (R04640, EC 5.3.1.16). Catalysed by phosphoribosylformimino-5-aminoimidazole carboxamide ribotide isomerase: hisA (FNA67_21110).
5) N-(5'-Phospho-D-1'-ribulosylformimino)-5-amino-1-(5''-phospho-D-ribosyl)-4-imidazolecarboxamide <=> D-erythro-1-(Imidazol-4-yl)glycerol 3-phosphate. N-(5'-Phospho-D-1'-ribulosylformimino)-5-amino-1-(5''-phospho-D-ribosyl)-4-imidazolecarboxamide + L-Glutamine <=> D-erythro-1-(Imidazol-4-yl)glycerol 3-phosphate + 1-(5'-Phosphoribosyl)-5-amino-4-imidazolecarboxamide + L-Glutamate (R04558, EC 4.3.2.10). Catalysed by imidazole glycerol-phosphate synthase subunit HisF: hisF (FNA67_21120); imidazole glycerol-phosphate synthase subunit HisH: hisH (FNA67_21105).
6) D-erythro-1-(Imidazol-4-yl)glycerol 3-phosphate <=> 3-(Imidazol-4-yl)-2-oxopropyl phosphate. D-erythro-1-(Imidazol-4-yl)glycerol 3-phosphate <=> 3-(Imidazol-4-yl)-2-oxopropyl phosphate + H2O (R03457, EC 4.2.1.19). Catalysed by imidazoleglycerol-phosphate dehydratase: hisB (FNA67_21095).
7) 3-(Imidazol-4-yl)-2-oxopropyl phosphate <=> L-Histidinol phosphate. L-Histidinol phosphate + 2-Oxoglutarate <=> 3-(Imidazol-4-yl)-2-oxopropyl phosphate + L-Glutamate (R03243, EC 2.6.1.9). Catalysed by histidinol-phosphate aminotransferase: FNA67_14460, FNA67_20235.
8) L-Histidinol phosphate <=> L-Histidinol. Reaction R03013. No gene is listed for this step.
9) L-Histidinol <=> L-Histidinal. L-Histidinol + NAD+ <=> L-Histidinal + NADH + H+ (R03012, EC 1.1.1.23). Catalysed by histidinol dehydrogenase: hisD (FNA67_04240).
10) L-Histidinal <=> L-Histidine. L-Histidinal + H2O + NAD+ <=> L-Histidine + NADH + H+ (R01163, EC 1.1.1.23). Catalysed by histidinol dehydrogenase: hisD.

## Reaction sequence 8 (genes listed for only part of it)
1) L-Glutamate <=> L-Glutamyl-tRNA(Glu). tRNA(Glu) + L-Glutamate + ATP <=> L-Glutamyl-tRNA(Glu) + Diphosphate + AMP (R05578, EC 6.1.1.17). Catalysed by glutamyl-tRNA synthetase: FNA67_06890, FNA67_10110.
2) L-Glutamyl-tRNA(Glu) <=> (S)-4-Amino-5-oxopentanoate. Reaction R04109. No gene is listed for this step.
3) (S)-4-Amino-5-oxopentanoate <=> 5-Aminolevulinate. 5-Aminolevulinate <=> (S)-4-Amino-5-oxopentanoate (R02272, EC 5.4.3.8). Catalysed by glutamate-1-semialdehyde 2,1-aminomutase: FNA67_07360, FNA67_09085.
4) 5-Aminolevulinate <=> Porphobilinogen. 2 5-Aminolevulinate <=> Porphobilinogen + 2 H2O (R00036, EC 4.2.1.24). Catalysed by porphobilinogen synthase: hemB (FNA67_09320).
5) Porphobilinogen <=> Hydroxymethylbilane. 4 Porphobilinogen + H2O <=> Hydroxymethylbilane + 4 Ammonia (R00084, EC 2.5.1.61). Catalysed by hydroxymethylbilane synthase: hemC (FNA67_20515).
6) Hydroxymethylbilane <=> Uroporphyrinogen III. Hydroxymethylbilane <=> Uroporphyrinogen III + H2O (R03165, EC 4.2.1.75). Catalysed by uroporphyrinogen-III synthase: FNA67_20510.
7) Uroporphyrinogen III <=> Coproporphyrinogen III. Uroporphyrinogen III <=> Coproporphyrinogen III + 4 CO2 (R03197, EC 4.1.1.37). Catalysed by uroporphyrinogen decarboxylase: FNA67_21055.
8) Coproporphyrinogen III <=> Protoporphyrinogen IX. Coproporphyrinogen III + Oxygen <=> Protoporphyrinogen IX + 2 CO2 + 2 H2O (R03220, EC 1.3.3.3). Catalysed by coproporphyrinogen III oxidase: hemF (FNA67_16115).
9) Protoporphyrinogen IX => Protoporphyrin. Protoporphyrinogen IX + 3 Acceptor <=> Protoporphyrin + 3 Reduced acceptor (R12605, EC 1.3.99.-). Catalysed by protoporphyrinogen IX oxidase: hemJ (FNA67_21050).
10) Protoporphyrin <=> Heme. Protoporphyrin + Fe2+ <=> Heme + 2 H+ (R00310, EC 4.98.1.1). Catalysed by protoporphyrin/coproporphyrin ferrochelatase: FNA67_18440.

## Reaction sequence 9 (genes listed for only part of it)
1) L-Aspartate <=> 4-Phospho-L-aspartate. ATP + L-Aspartate <=> ADP + 4-Phospho-L-aspartate (R00480, EC 2.7.2.4). Catalysed by aspartate kinase: FNA67_05990, FNA67_18960.
2) 4-Phospho-L-aspartate <=> L-Aspartate 4-semialdehyde. L-Aspartate 4-semialdehyde + Orthophosphate + NADP+ <=> 4-Phospho-L-aspartate + NADPH + H+ (R02291, EC 1.2.1.11). Catalysed by aspartate-semialdehyde dehydrogenase: FNA67_20805.
3) L-Aspartate 4-semialdehyde <=> (2S,4S)-4-Hydroxy-2,3,4,5-tetrahydrodipicolinate. L-Aspartate 4-semialdehyde + Pyruvate <=> (2S,4S)-4-Hydroxy-2,3,4,5-tetrahydrodipicolinate + H2O (R10147, EC 4.3.3.7). Catalysed by 4-hydroxy-tetrahydrodipicolinate synthase: FNA67_05910, FNA67_06180, FNA67_09215, FNA67_12520, FNA67_17360, FNA67_19235.
4) (2S,4S)-4-Hydroxy-2,3,4,5-tetrahydrodipicolinate <=> 2,3,4,5-Tetrahydrodipicolinate. 2,3,4,5-Tetrahydrodipicolinate + NAD+ + H2O <=> (2S,4S)-4-Hydroxy-2,3,4,5-tetrahydrodipicolinate + NADH + H+ (R04198, EC 1.17.1.8). Catalysed by 4-hydroxy-tetrahydrodipicolinate reductase: FNA67_21155. Alternatively: 2,3,4,5-Tetrahydrodipicolinate + NADP+ + H2O <=> (2S,4S)-4-Hydroxy-2,3,4,5-tetrahydrodipicolinate + NADPH + H+ (R04199, EC 1.17.1.8). Catalysed by 4-hydroxy-tetrahydrodipicolinate reductase: FNA67_21155.
5) 2,3,4,5-Tetrahydrodipicolinate <=> LL-2,6-Diaminoheptanedioate. Reaction R07613. No gene is listed for this step.
6) LL-2,6-Diaminoheptanedioate <=> meso-2,6-Diaminoheptanedioate (R02735, EC 5.1.1.7). Catalysed by diaminopimelate epimerase: FNA67_19810.
7) meso-2,6-Diaminoheptanedioate <=> L-Lysine. meso-2,6-Diaminoheptanedioate <=> L-Lysine + CO2 (R00451, EC 4.1.1.20). Catalysed by diaminopimelate decarboxylase: lysA (FNA67_19470).

## Reaction sequence 10 (genes listed for only part of it)
1) D-Glyceraldehyde 3-phosphate + Pyruvate <=> 1-Deoxy-D-xylulose 5-phosphate. Pyruvate + D-Glyceraldehyde 3-phosphate <=> 1-Deoxy-D-xylulose 5-phosphate + CO2 (R05636, EC 2.2.1.7). Catalysed by 1-deoxy-D-xylulose-5-phosphate synthase: FNA67_00685.
2) 1-Deoxy-D-xylulose 5-phosphate <=> 2-C-Methyl-D-erythritol 4-phosphate. Reaction R05688. No gene is listed for this step.
3) 2-C-Methyl-D-erythritol 4-phosphate <=> 4-(Cytidine 5'-diphospho)-2-C-methyl-D-erythritol. 2-C-Methyl-D-erythritol 4-phosphate + CTP <=> 4-(Cytidine 5'-diphospho)-2-C-methyl-D-erythritol + Diphosphate (R05633, EC 2.7.7.60). Catalysed by 2-C-methyl-D-erythritol 4-phosphate cytidylyltransferase / 2-C-methyl-D-erythritol 2,4-cyclodiphosphate synthase: FNA67_10815.
4) 4-(Cytidine 5'-diphospho)-2-C-methyl-D-erythritol <=> 2-Phospho-4-(cytidine 5'-diphospho)-2-C-methyl-D-erythritol. 4-(Cytidine 5'-diphospho)-2-C-methyl-D-erythritol + ATP <=> 2-Phospho-4-(cytidine 5'-diphospho)-2-C-methyl-D-erythritol + ADP (R05634, EC 2.7.1.148). Catalysed by 4-diphosphocytidyl-2-C-methyl-D-erythritol kinase: FNA67_05365.
5) 2-Phospho-4-(cytidine 5'-diphospho)-2-C-methyl-D-erythritol <=> 2-C-Methyl-D-erythritol 2,4-cyclodiphosphate. 2-Phospho-4-(cytidine 5'-diphospho)-2-C-methyl-D-erythritol <=> 2-C-Methyl-D-erythritol 2,4-cyclodiphosphate + CMP (R05637, EC 4.6.1.12). Catalysed by 2-C-methyl-D-erythritol 4-phosphate cytidylyltransferase / 2-C-methyl-D-erythritol 2,4-cyclodiphosphate synthase: FNA67_10815.
6) 2-C-Methyl-D-erythritol 2,4-cyclodiphosphate <=> 1-Hydroxy-2-methyl-2-butenyl 4-diphosphate. 2-C-Methyl-D-erythritol 2,4-cyclodiphosphate + 2 Reduced ferredoxin <=> 1-Hydroxy-2-methyl-2-butenyl 4-diphosphate + H2O + 2 Oxidized ferredoxin (R08689, EC 1.17.7.1). Catalysed by (E)-4-hydroxy-3-methylbut-2-enyl-diphosphate synthase: ispG (FNA67_20310). Alternatively: 1-Hydroxy-2-methyl-2-butenyl 4-diphosphate + H2O + Oxidized flavodoxin <=> 2-C-Methyl-D-erythritol 2,4-cyclodiphosphate + Reduced flavodoxin (R10859, EC 1.17.7.3). Catalysed by (E)-4-hydroxy-3-methylbut-2-enyl-diphosphate synthase: ispG.
7) 1-Hydroxy-2-methyl-2-butenyl 4-diphosphate <=> Isopentenyl diphosphate. 1-Hydroxy-2-methyl-2-butenyl 4-diphosphate + 2 Reduced ferredoxin + 2 H+ <=> Isopentenyl diphosphate + 2 Oxidized ferredoxin + H2O (R05884, EC 1.17.7.4). Catalysed by 4-hydroxy-3-methylbut-2-en-1-yl diphosphate reductase: ispH (FNA67_05465).
8) Isopentenyl diphosphate <=> Dimethylallyl diphosphate. Reaction R01123. No gene is listed for this step.

## Reaction sequence 11 (genes listed for only part of it)
1) L-Glutamyl-tRNA(Glu) <=> (S)-4-Amino-5-oxopentanoate. Reaction R04109. No gene is listed for this step.
2) (S)-4-Amino-5-oxopentanoate <=> 5-Aminolevulinate. Reaction R02272 (FNA67_07360, FNA67_09085), as in step 3 of reaction sequence 8.
3) 5-Aminolevulinate <=> Porphobilinogen. Reaction R00036 (hemB), as in step 4 of reaction sequence 8.
4) Porphobilinogen <=> Hydroxymethylbilane. Reaction R00084 (hemC), as in step 5 of reaction sequence 8.
5) Hydroxymethylbilane <=> Uroporphyrinogen III. Reaction R03165 (FNA67_20510), as in step 6 of reaction sequence 8.
6) Uroporphyrinogen III <=> Precorrin 2. 2 S-Adenosyl-L-methionine + Uroporphyrinogen III <=> 2 S-Adenosyl-L-homocysteine + Precorrin 2 (R03194, EC 2.1.1.107). Catalysed by uroporphyrin-III C-methyltransferase / precorrin-2 dehydrogenase / sirohydrochlorin ferrochelatase: cobA (FNA67_02365), cobA (FNA67_14305); uroporphyrin-III C-methyltransferase: cobA (FNA67_00745).
7) Precorrin 2 <=> Sirohydrochlorin. Precorrin 2 + NAD+ <=> Sirohydrochlorin + NADH + H+ (R03947, EC 1.3.1.76). Catalysed by uroporphyrin-III C-methyltransferase / precorrin-2 dehydrogenase / sirohydrochlorin ferrochelatase: cobA.
8) Sirohydrochlorin <=> Siroheme. Siroheme + 2 H+ <=> Fe2+ + Sirohydrochlorin (R02864, EC 4.99.1.4). Catalysed by uroporphyrin-III C-methyltransferase / precorrin-2 dehydrogenase / sirohydrochlorin ferrochelatase: cobA.

## Reaction sequence 12 (genes listed for only part of it)
1) Acetyl-CoA + Oxaloacetate <=> Citrate. Citrate + CoA <=> Acetyl-CoA + H2O + Oxaloacetate (R00351, EC 2.3.3.1). Catalysed by citrate synthase: gltA (FNA67_10105), FNA67_11240, FNA67_11245.
2) Citrate <=> cis-Aconitate. Citrate <=> cis-Aconitate + H2O (R01325, EC 4.2.1.3). Catalysed by aconitate hydratase: acnA (FNA67_19860).
3) cis-Aconitate <=> Isocitrate. Isocitrate <=> cis-Aconitate + H2O (R01900, EC 4.2.1.3). Catalysed by aconitate hydratase: acnA.
4) Isocitrate <=> Glyoxylate. Reaction R00479. No gene is listed for this step.
5) Acetyl-CoA + Glyoxylate <=> (S)-Malate. (S)-Malate + CoA <=> Acetyl-CoA + H2O + Glyoxylate (R00472, EC 2.3.3.9). Catalysed by malate synthase: FNA67_07930, FNA67_16300.
6) (S)-Malate <=> Oxaloacetate. (S)-Malate + NAD+ <=> Oxaloacetate + NADH + H+ (R00342, EC 1.1.1.37). Catalysed by malate dehydrogenase: mdh (FNA67_20720).

## Reaction sequence 13 (genes listed for only part of it)
1) Chorismate <=> 4-Hydroxybenzoate. Reaction R01302. No gene is listed for this step.
2) 4-Hydroxybenzoate + all-trans-Polyprenyl diphosphate <=> 4-Hydroxy-3-polyprenylbenzoate. all-trans-Polyprenyl diphosphate + 4-Hydroxybenzoate <=> 4-Hydroxy-3-polyprenylbenzoate + Diphosphate (R05000, EC 2.5.1.39). Catalysed by 4-hydroxybenzoate polyprenyltransferase: FNA67_05175.
3) 4-Hydroxy-3-polyprenylbenzoate <=> 2-Polyprenylphenol. Reaction R04985. No gene is listed for this step.
4) 2-Polyprenylphenol <=> 2-Polyprenyl-6-hydroxyphenol. Reaction R08768. No gene is listed for this step.
5) 2-Polyprenyl-6-hydroxyphenol <=> 2-Polyprenyl-6-methoxyphenol. 2-Polyprenyl-6-hydroxyphenol + S-Adenosyl-L-methionine <=> 2-Polyprenyl-6-methoxyphenol + S-Adenosyl-L-homocysteine (R08769, EC 2.1.1.222). Catalysed by 2-polyprenyl-6-hydroxyphenyl methylase / 3-demethylubiquinone-9 3-methyltransferase: ubiG (FNA67_18965).
6) 2-Polyprenyl-6-methoxyphenol <=> 2-Methoxy-6-all-trans-polyprenyl-1,4-benzoquinol. 2-Polyprenyl-6-methoxyphenol + Oxygen <=> 2-Methoxy-6-all-trans-polyprenyl-1,4-benzoquinol + H2O (R12658, EC 1.14.13.-). Catalysed by 2-octaprenyl-6-methoxyphenol hydroxylase: FNA67_10255, FNA67_20950.
7) 2-Methoxy-6-all-trans-polyprenyl-1,4-benzoquinol <=> 5-Methoxy-2-methyl-3-(all-trans-polyprenyl)benzene-1,4-diol. S-Adenosyl-L-methionine + 2-Methoxy-6-all-trans-polyprenyl-1,4-benzoquinol <=> S-Adenosyl-L-homocysteine + 5-Methoxy-2-methyl-3-(all-trans-polyprenyl)benzene-1,4-diol (R09737, EC 2.1.1.201). Catalysed by demethylmenaquinone methyltransferase / 2-methoxy-6-polyprenyl-1,4-benzoquinol methylase: ubiE (FNA67_21755).
8) 5-Methoxy-2-methyl-3-(all-trans-polyprenyl)benzene-1,4-diol <=> 3-Demethylubiquinol. Reaction R12067. No gene is listed for this step.
9) 3-Demethylubiquinol <=> Ubiquinol. S-Adenosyl-L-methionine + 3-Demethylubiquinol <=> S-Adenosyl-L-homocysteine + Ubiquinol (R12657, EC 2.1.1.64). Catalysed by 2-polyprenyl-6-hydroxyphenyl methylase / 3-demethylubiquinone-9 3-methyltransferase: ubiG.

## Reaction sequence 14 (genes listed for only part of it)
1) L-Aspartate <=> 4-Phospho-L-aspartate. Reaction R00480 (FNA67_05990, FNA67_18960), as in step 1 of reaction sequence 9.
2) 4-Phospho-L-aspartate <=> L-Aspartate 4-semialdehyde. Reaction R02291 (FNA67_20805), as in step 2 of reaction sequence 9.
3) L-Aspartate 4-semialdehyde <=> L-Homoserine. L-Homoserine + NAD+ <=> L-Aspartate 4-semialdehyde + NADH + H+ (R01773, EC 1.1.1.3). Catalysed by homoserine dehydrogenase: FNA67_09865. Alternatively: L-Homoserine + NADP+ <=> L-Aspartate 4-semialdehyde + NADPH + H+ (R01775, EC 1.1.1.3). Catalysed by homoserine dehydrogenase: FNA67_09865.
4) L-Homoserine <=> O-Phospho-L-homoserine. Reaction R01771. No gene is listed for this step.
5) O-Phospho-L-homoserine <=> L-Threonine. O-Phospho-L-homoserine + H2O <=> L-Threonine + Orthophosphate (R01466, EC 4.2.3.1). Catalysed by threonine synthase: FNA67_05235.

## Reaction sequence 15 (genes listed for only part of it)
1) Ammonia <=> L-Glutamine. ATP + L-Glutamate + Ammonia <=> ADP + Orthophosphate + L-Glutamine (R00253, EC 6.3.1.2). Catalysed by glutamine synthetase: FNA67_03740, glnA (FNA67_11305).
2) L-Glutamine <=> Carbamoyl phosphate. 2 ATP + L-Glutamine + HCO3- + H2O <=> 2 ADP + Orthophosphate + L-Glutamate + Carbamoyl phosphate (R00575, EC 6.3.5.5). Catalysed by carbamoyl-phosphate synthase large subunit: carB (FNA67_15695); carbamoyl-phosphate synthase small subunit: carA (FNA67_15630).
3) Carbamoyl phosphate <=> L-Citrulline. Carbamoyl phosphate + L-Ornithine <=> Orthophosphate + L-Citrulline (R01398, EC 2.1.3.3). Catalysed by ornithine carbamoyltransferase: argF (FNA67_03810).
4) L-Citrulline <=> N-(L-Arginino)succinate. ATP + L-Citrulline + L-Aspartate <=> AMP + Diphosphate + N-(L-Arginino)succinate (R01954, EC 6.3.4.5). Catalysed by argininosuccinate synthase: FNA67_20205.
5) N-(L-Arginino)succinate <=> L-Arginine. N-(L-Arginino)succinate <=> Fumarate + L-Arginine (R01086, EC 4.3.2.1). Catalysed by argininosuccinate lyase: argH (FNA67_02190), argH (FNA67_19465).
6) L-Arginine <=> CO2 + Ammonia. Reaction R13308. No gene is listed for this step.

## Reaction sequence 16 (genes listed for only part of it)
1) D-Glucose 1-phosphate <=> ADP-glucose. ATP + D-Glucose 1-phosphate <=> Diphosphate + ADP-glucose (R00948, EC 2.7.7.27). Catalysed by glucose-1-phosphate adenylyltransferase: glgC (FNA67_15210).
2) ADP-glucose <=> Amylose. ADP-glucose + Amylose <=> ADP + Amylose (R02421, EC 2.4.1.21). Catalysed by starch synthase: glgA (FNA67_15205).
3) Amylose <=> Starch (R02110, EC 2.4.1.18). Catalysed by 1,4-alpha-glucan branching enzyme: glgB (FNA67_15215).
4) Starch <=> Maltodextrin. Reaction R11261. No gene is listed for this step.
5) Maltodextrin <=> 1-alpha-D-[(1->4)-alpha-D-Glucosyl](n-1)-alpha-D-glucopyranoside. Reaction R01824. No gene is listed for this step.
6) 1-alpha-D-[(1->4)-alpha-D-Glucosyl](n-1)-alpha-D-glucopyranoside <=> alpha,alpha-Trehalose. Reaction R11256. No gene is listed for this step.

## Reaction sequence 17 (genes listed for only part of it)
1) Dimethylallyl diphosphate + Isopentenyl diphosphate <=> Geranyl diphosphate. Dimethylallyl diphosphate + Isopentenyl diphosphate <=> Diphosphate + Geranyl diphosphate (R01658, EC 2.5.1.1). Catalysed by farnesyl diphosphate synthase: FNA67_20290.
2) Geranyl diphosphate + Isopentenyl diphosphate <=> trans,trans-Farnesyl diphosphate. Geranyl diphosphate + Isopentenyl diphosphate <=> Diphosphate + trans,trans-Farnesyl diphosphate (R02003, EC 2.5.1.10). Catalysed by farnesyl diphosphate synthase: FNA67_20290.
3) trans,trans-Farnesyl diphosphate + Isopentenyl diphosphate <=> Geranylgeranyl diphosphate. Reaction R02061. No gene is listed for this step.

## Further reactions
- 2-Methyl-6-phytylquinol <=> 2,3-Dimethyl-5-phytylquinol. 2-Methyl-6-phytylquinol + S-Adenosyl-L-methionine <=> 2,3-Dimethyl-5-phytylquinol + S-Adenosyl-L-homocysteine (R07501, EC 2.1.1.295). Catalysed by MPBQ/MSBQ methyltransferase: FNA67_00420.
- 6-Geranylgeranyl-2-methylbenzene-1,4-diol <=> 6-Geranylgeranyl-2,3-dimethylbenzene-1,4-diol. S-Adenosyl-L-methionine + 6-Geranylgeranyl-2-methylbenzene-1,4-diol <=> S-Adenosyl-L-homocysteine + 6-Geranylgeranyl-2,3-dimethylbenzene-1,4-diol (R10710, EC 2.1.1.295). Catalysed by MPBQ/MSBQ methyltransferase: FNA67_00420.
- Geranylgeranyl diphosphate <=> Prephytoene diphosphate. 2 Geranylgeranyl diphosphate <=> Diphosphate + Prephytoene diphosphate (R02065, EC 2.5.1.32). Catalysed by 15-cis-phytoene synthase: FNA67_11380.
- Prephytoene diphosphate <=> 15-cis-Phytoene. Prephytoene diphosphate <=> Diphosphate + 15-cis-Phytoene (R04218, EC 2.5.1.32). Catalysed by 15-cis-phytoene synthase: FNA67_11380.
- Acetyl-CoA <=> Acetoacetyl-CoA. 2 Acetyl-CoA <=> CoA + Acetoacetyl-CoA (R00238, EC 2.3.1.9). Catalysed by acetyl-CoA C-acetyltransferase: FNA67_12115, FNA67_18250.
- (5S,6S)-6-Amino-5-hydroxycyclohexa-1,3-diene-1-carboxylate <=> (1R,6S)-6-Amino-5-oxocyclohex-2-ene-1-carboxylate (R09707, EC 5.3.3.17). Catalysed by trans-2,3-dihydro-3-hydroxyanthranilate isomerase: FNA67_14475.
- D-Ribulose 1,5-bisphosphate <=> 2-Phosphoglycolate + 3-Phospho-D-glycerate. D-Ribulose 1,5-bisphosphate + Oxygen <=> 3-Phospho-D-glycerate + 2-Phosphoglycolate (R03140, EC 4.1.1.39). Catalysed by ribulose-bisphosphate carboxylase large chain: FNA67_07075; ribulose-bisphosphate carboxylase small chain: FNA67_07080.
- 2-Phosphoglycolate <=> Glycolate. 2-Phosphoglycolate + H2O <=> Glycolate + Orthophosphate (R01334, EC 3.1.3.18). Catalysed by phosphoglycolate phosphatase: gph (FNA67_07095), FNA67_13170.
- Hydrogen peroxide <=> Oxygen. 2 Hydrogen peroxide <=> Oxygen + 2 H2O (R00009, EC 1.11.1.6). Catalysed by catalase: FNA67_15030.
- Glycine <=> L-Serine. 5,10-Methylenetetrahydrofolate + Glycine + H2O <=> Tetrahydrofolate + L-Serine (R00945, EC 2.1.2.1). Catalysed by glycine hydroxymethyltransferase: FNA67_09360.
- Hydroxypyruvate <=> D-Glycerate. D-Glycerate + NAD+ <=> Hydroxypyruvate + NADH + H+ (R01388, EC 1.1.1.26, 1.1.1.81). Catalysed by glyoxylate reductase: FNA67_21705; glyoxylate/hydroxypyruvate reductase: FNA67_01605, FNA67_06090.
- Hydroxypyruvate <=> D-Glycerate. D-Glycerate + NADP+ <=> Hydroxypyruvate + NADPH + H+ (R01392, EC 1.1.1.79, 1.1.1.81). Catalysed by glyoxylate/hydroxypyruvate reductase: FNA67_01605, FNA67_06090.
- Glycine <=> Ammonia. Glycine + Tetrahydrofolate + NAD+ <=> 5,10-Methylenetetrahydrofolate + Ammonia + CO2 + NADH + H+ (R01221, EC 1.4.1.27). Catalysed by glycine cleavage system P protein (glycine dehydrogenase) subunit 1: FNA67_05285; glycine cleavage system P protein (glycine dehydrogenase) subunit 2: FNA67_05290; dihydrolipoyl dehydrogenase: lpdA (FNA67_10840), FNA67_20680; glycine cleavage system T protein (aminomethyltransferase): gcvT (FNA67_05275); glycine cleavage system H protein: gcvH (FNA67_05280).
- Riboflavin <=> FMN. ATP + Riboflavin <=> ADP + FMN (R00549, EC 2.7.1.26). Catalysed by riboflavin kinase: FNA67_04940; riboflavin kinase / FMN adenylyltransferase: FNA67_04755.
- FMN <=> FAD. ATP + FMN <=> Diphosphate + FAD (R00161, EC 2.7.7.2). Catalysed by riboflavin kinase / FMN adenylyltransferase: FNA67_04755.
- Demethylmenaquinol <=> Menaquinol. Demethylmenaquinol + S-Adenosyl-L-methionine <=> Menaquinol + S-Adenosyl-L-homocysteine (R09736, EC 2.1.1.163). Catalysed by demethylmenaquinone methyltransferase / 2-methoxy-6-polyprenyl-1,4-benzoquinol methylase: ubiE.
- D-Mannose 6-phosphate <=> D-Mannose 1-phosphate (R01818, EC 5.4.2.8). Catalysed by phosphomannomutase: FNA67_15245.
- D-Mannose 1-phosphate <=> GDP-mannose. GTP + D-Mannose 1-phosphate <=> Diphosphate + GDP-mannose (R00885, EC 2.7.7.13). Catalysed by mannose-1-phosphate guanylyltransferase: FNA67_09145.
- L-Galactose <=> L-Galactono-1,4-lactone. L-Galactose + NAD+ <=> L-Galactono-1,4-lactone + NADH + H+ (R07675, EC 1.1.1.122). Catalysed by D-threo-aldose 1-dehydrogenase: FNA67_03535, FNA67_14070.
- Isopenicillin N <=> Penicillin N (R04147, EC 5.1.1.17). Catalysed by isopenicillin-N epimerase: FNA67_03420.
- Glycine <=> 5-Aminolevulinate. Succinyl-CoA + Glycine <=> 5-Aminolevulinate + CoA + CO2 (R00830, EC 2.3.1.37). Catalysed by 5-aminolevulinate synthase: hemA (FNA67_04080).
- Anthraniloyl-CoA <=> 2-Methylquinolin-4-ol. Anthraniloyl-CoA + 2 Malonyl-CoA <=> 2-Methylquinolin-4-ol + 3 CO2 + 3 CoA (R12049, EC 2.3.1.-). Catalysed by acyl carrier protein: FNA67_08705.
- Indoleglycerol phosphate <=> Indole. Indoleglycerol phosphate <=> Indole + D-Glyceraldehyde 3-phosphate (R02340, EC 4.2.1.20). Catalysed by tryptophan synthase alpha chain: FNA67_00790; tryptophan synthase beta chain: trpB.
- L-Methionine <=> S-Adenosyl-L-methionine. Orthophosphate + Diphosphate + S-Adenosyl-L-methionine <=> ATP + L-Methionine + H2O (R00177, EC 2.5.1.6). Catalysed by S-adenosylmethionine synthetase: FNA67_21485.
- L-Tryptophan <=> Tryptamine. L-Tryptophan <=> Tryptamine + CO2 (R00685, EC 4.1.1.105, 4.1.1.28). Catalysed by aromatic-L-amino-acid/L-tryptophan decarboxylase: FNA67_07475.
- 2-Dehydropantoate <=> (R)-Pantoate. (R)-Pantoate + NADP+ <=> 2-Dehydropantoate + NADPH + H+ (R02472, EC 1.1.1.169). Catalysed by 2-dehydropantoate 2-reductase: FNA67_06065.
- Prephenate <=> Phenylpyruvate. Prephenate <=> Phenylpyruvate + H2O + CO2 (R01373, EC 4.2.1.51). Catalysed by prephenate dehydratase: FNA67_01615.
- Phenylpyruvate <=> L-Phenylalanine. L-Phenylalanine + 2-Oxoglutarate <=> Phenylpyruvate + L-Glutamate (R00694, EC 2.6.1.1, 2.6.1.9). Catalysed by aspartate aminotransferase: FNA67_03125, FNA67_15765; aspartate aminotransferase: FNA67_00250, FNA67_04545; histidinol-phosphate aminotransferase: FNA67_14460, FNA67_20235.
- L-Arogenate <=> L-Tyrosine. L-Arogenate + NAD+ <=> L-Tyrosine + CO2 + NADH + H+ (R00732, EC 1.3.1.43). Catalysed by cyclohexadieny/prephenate dehydrogenase: FNA67_20240.
- L-Arogenate <=> L-Phenylalanine. L-Arogenate <=> L-Phenylalanine + H2O + CO2 (R00691, EC 4.2.1.51). Catalysed by prephenate dehydratase: FNA67_01615.
- 2-Methyl-6-solanyl-1,4-benzoquinol <=> Plastoquinol-9. S-Adenosyl-L-methionine + 2-Methyl-6-solanyl-1,4-benzoquinol <=> S-Adenosyl-L-homocysteine + Plastoquinol-9 (R10709, EC 2.1.1.295). Catalysed by MPBQ/MSBQ methyltransferase: FNA67_00420.
- 3-Dehydroshikimate <=> 3,4-Dihydroxybenzoate. 3-Dehydroshikimate <=> 3,4-Dihydroxybenzoate + H2O (R01627, EC 4.2.1.118). Catalysed by 3-dehydroshikimate dehydratase: FNA67_04870.
- L-Glutamate + L-Cysteine => gamma-L-Glutamyl-L-cysteine. ATP + L-Glutamate + L-Cysteine <=> ADP + Orthophosphate + gamma-L-Glutamyl-L-cysteine (R00894, EC 6.3.2.2). Catalysed by glutamate---cysteine ligase: FNA67_05185.
- trans,trans-Farnesyl diphosphate <=> di-trans,poly-cis-Undecaprenyl diphosphate. trans,trans-Farnesyl diphosphate + 8 Isopentenyl diphosphate <=> di-trans,poly-cis-Undecaprenyl diphosphate + 8 Diphosphate (R06447, EC 2.5.1.31). Catalysed by undecaprenyl diphosphate synthase: FNA67_10060.
- trans,trans-Farnesyl diphosphate <=> all-trans-Octaprenyl diphosphate. trans,trans-Farnesyl diphosphate + 5 Isopentenyl diphosphate <=> all-trans-Octaprenyl diphosphate + 5 Diphosphate (R09248, EC 2.5.1.90). Catalysed by octaprenyl-diphosphate synthase: FNA67_05400.
- Acyl-carrier protein + Malonyl-CoA <=> Malonyl-[acyl-carrier protein]. Malonyl-CoA + Acyl-carrier protein <=> CoA + Malonyl-[acyl-carrier protein] (R01626, EC 2.3.1.39). Catalysed by [acyl-carrier-protein] S-malonyltransferase: fabD (FNA67_08695).
- Acetyl-CoA <=> Malonyl-CoA. ATP + Acetyl-CoA + HCO3- <=> ADP + Orthophosphate + Malonyl-CoA (R00742, EC 6.4.1.2). Catalysed by acetyl-CoA carboxylase, biotin carboxylase subunit: accC (FNA67_11975); acetyl-CoA carboxylase carboxyl transferase subunit alpha: FNA67_19050; acetyl-CoA carboxylase biotin carboxyl carrier protein: accB (FNA67_11970).
- Acetaldehyde <=> Acetate. Acetaldehyde + NAD+ + H2O <=> Acetate + NADH + H+ (R00710, EC 1.2.1.3). Catalysed by aldehyde dehydrogenase (NAD+): FNA67_00555, FNA67_03635.
- Acetate <=> Acetyl-CoA. ATP + Acetate + CoA <=> AMP + Diphosphate + Acetyl-CoA (R00235, EC 6.2.1.1). Catalysed by acetyl-CoA synthetase: acs (FNA67_14395).
- cis-beta-D-Glucosyl-2-hydroxycinnamate <=> cis-2-Hydroxycinnamate. cis-beta-D-Glucosyl-2-hydroxycinnamate + H2O <=> cis-2-Hydroxycinnamate + D-Glucose (R04998, EC 3.2.1.21). Catalysed by beta-glucosidase: FNA67_19330; beta-glucosidase: FNA67_04560.

This pathway is Biosynthesis of secondary metabolites - Paradevosia tibetensis.
KEGG pathway yti01110
Class: Pathway map
